D-Glutamine and D-glutamate metabolism in Gardnerella vaginalis
Subsystem of 2702.454 (emmamglass/bacterialvaginosis_interactions), a genome-scale metabolic model of Gardnerella vaginalis. It holds 3 reactions and 4 genes.
The model file names no subsystems; reactions are grouped by the subsystem or pathway that their identifiers have in BiGG, VMH, KEGG or MetaCyc, so a group may be only a fragment of its pathway.
Identifiers like gvg:HMPREF0421_20490 are KEGG genes, often of other species, which seem to stand in for this genome's matching genes.

1. Glutamate Racemase, EC 5.1.1.3
   L-Glutamate ⇌ D-Glutamate  (cytosol)
   Genes: gvg:HMPREF0421_20490

2. UDP-N-acetylmuramoyl-L-alanine:D-glutamate ligase(ADP-forming), EC 6.3.2.9
   UDP-N-acetylmuramoyl-L-alanine + D-Glutamate + ATP → UDP-N-acetylmuramoyl-L-alanyl-D-glutamate + ADP + Phosphate + H+  (cytosol)
   Genes: gvg:HMPREF0421_20472 or teh:GKE56_06805

3. UDP-N-acetylmuramate:L-alanine ligase (ADP-forming), EC 6.3.2.8
   ATP + L-Alanine + UDP-MurNAc → ADP + Phosphate + H+ + UDP-N-acetylmuramoyl-L-alanine  (cytosol)
   Genes: gvg:HMPREF0421_20475

Genes: gvg:HMPREF0421_20472, teh:GKE56_06805, gvg:HMPREF0421_20490, gvg:HMPREF0421_20475